EMBL GEMs Reyranella massiliensis 521: Carbohydrates and related molecules
Organism: Reyranella massiliensis 521
8 reactions and 4 genes.
The model file names no subsystems; reactions are grouped by the subsystem or pathway that their identifiers have in BiGG, VMH, KEGG or MetaCyc, so a group may be only a fragment of its pathway.

reaction | equation | compartment | EC | gene rule | PMID
ALDD3: Aldehyde dehydrogenase  propanal  NAD | H2O + NAD+ + Propanal → 2 H+ + NADH + Propionate (n-C3:0) | cytosol | - | WP_020697781.1 | -
ALDD31_1: Aldehyde dehydrogenase  aminoacetaldehyde  NAD | H2O + NAD+ + Aminoacetaldehyde → Glycine + H+ + NADH | cytosol | - | WP_020697781.1 | -
ALDD6: Aldehyde dehydrogenase  hexanal  NAD | H2O + NAD+ + Hexanal → 2 H+ + Hexanoate (n-C6:0) + NADH | cytosol | 1.2.1.3, 1.2.1.36, 1.2.1.48 | WP_020697781.1 | -
FORAMD | H2O + Formamide → Formate + Ammonium | cytosol | 3.5.1.49 | WP_020697863.1 | -
GALCTD_1: Galactarate dehydratase | D Galactarate → H2O + 5 Dehydro 4 deoxy D glucarate | cytosol | 4.2.1.42 | WP_020694106.1 | -
GLCRAL_1: 5 dehydro 4 deoxyglucarate aldolase | 5 Dehydro 4 deoxy D glucarate → Pyruvate + 2 Hydroxy 3 oxopropanoate | cytosol | 4.1.2.20 | - | -
HOXPRx: 2 hydroxy 3 oxopropionate reductase  NAD | (R)-Glycerate + NAD+ ⇌ H+ + NADH + 2 Hydroxy 3 oxopropanoate | cytosol | 1.1.1, 1.1.1.60 | WP_020699551.1 | -
MCA: Methyl cis aconitase | 2-Methylcitrate ⇌ Methylisocitrate | cytosol | - | - | -